One subsystem of Lactobacillus delbrueckii subsp. bulgaricus CNCM I-1632 (Tjmoutinho/Lactobacillus), a genome-scale metabolic model of Lactobacillus delbrueckii subsp. bulgaricus: 3 reactions and 1 gene.
The model file names no subsystems; reactions are grouped by the subsystem or pathway that their identifiers have in BiGG, VMH, KEGG or MetaCyc, so a group may be only a fragment of its pathway.

1. rxn07875, EC 1.2.1.-, 1.2.1.86
   H2O + NAD + Geranial <=> NADH + 2 H+ + Geranic acid  (cytosol)
   Genes: 1042399_._3_._peg_._227

2. rxn07876, EC 1.2.1.-
   H2O + NAD + (R)-(+)-Citronellal <=> NADH + 2 H+ + Citronellate  (cytosol)
   Genes: 1042399_._3_._peg_._227

3. rxn07885, EC 1.2.1.-
   H2O + NAD + (S)-(-)-Citronellal <=> NADH + 2 H+ + Citronellate  (cytosol)
   Genes: 1042399_._3_._peg_._227

Subsystem: Geraniol degradation